One subsystem of Hyphomicrobium-nitrativorans (paromita98/RECONSTRUCTION-OF-GENOME-SCALE-METABOLIC-MODEL), a genome-scale metabolic model of Hyphomicrobium nitrativorans: 6 reactions.

reaction | equation | compartment | EC | gene rule | PMID
4-Coumarate:CoA ligase (AMP-forming) | ATP + CoA + 4-Coumarate -> H+ + AMP + PPi + 4-Coumaroyl-CoA | cytosol | 6.2.1.12 | - | -
Caffeate:CoA ligase (AMP-forming) | ATP + CoA + Caffeate -> H+ + AMP + PPi + Caffeoyl-CoA | cytosol | 6.2.1.12 | - | -
Ferulate:CoA ligase (AMP-forming) | ATP + CoA + Ferulate -> H+ + AMP + PPi + Feruloyl-CoA | cytosol | 6.2.1.34 | - | -
Sinapate:CoA ligase (AMP-forming) | ATP + CoA + Sinapate -> H+ + AMP + PPi + Sinapoyl-CoA | cytosol | 6.2.1.12 | - | -
trans-Cinnamate:CoA ligase (AMP-forming) | ATP + CoA + (E)-Cinnamate -> H+ + AMP + PPi + Cinnamoyl-CoA | cytosol | 6.2.1.12 | - | -
4-coumarate:CoA ligase (AMP-forming) | ATP + CoA + 5-Hydroxyferulate -> AMP + PPi + 5-Hydroxyferuloyl-CoA | cytosol | 6.2.1.12 | - | -

Subsystem: umbelliferone biosynthesis